Lactobacillus plantarum WHE 92 (Tjmoutinho/Lactobacillus): Phenylalanine metabolism
Organism: Lactiplantibacillus plantarum WHE 92
3 reactions and 6 genes.
The model file names no subsystems; reactions are grouped by the subsystem or pathway that their identifiers have in BiGG, VMH, KEGG or MetaCyc, so a group may be only a fragment of its pathway.

1. 2-phenylacetamide amidohydrolase, EC 3.5.1.4
   H2O + H+ + 2-Phenylacetamide <-> NH3 + PACT  (cytosol)
   Genes: 1390373_._4_._peg_._1092

2. acetaldehyde:NAD+ oxidoreductase (CoA-acetylating), EC 1.2.1.10
   NAD + CoA + Acetaldehyde <-> NADH + Acetyl-CoA + H+  (cytosol)
   Genes: 1390373_._4_._peg_._1631 or 1390373_._4_._peg_._1632 or 1390373_._4_._peg_._2003

3. L-Phenylalanine:2-oxoglutarate aminotransferase, EC 2.6.1.1, 2.6.1.5, 2.6.1.57
   2-Oxoglutarate + L-Phenylalanine <-> L-Glutamate + Phenylpyruvate  (cytosol)
   Genes: 1390373_._4_._peg_._2905 or 1390373_._4_._peg_._2858